Generated by homology with MetaCyc database (JunGeng/Microbiota-D3): pyruvate fermentation to isobutanol (engineered)
Organism: Streptococcus gordonii str. Challis substr. CH1
3 reactions and 4 genes.

- H+ + 2 pyruvate -> (S)-2-acetolactate + CO2 in the system. pyruvate:pyruvate acetaldehydetransferase (decarboxylating);alpha-acetolactate synthase;(S)-2-acetolactate synthase (EC 2.2.1.6), encoded by WP_012000032.1 or WP_041789555.1.
- (S)-2-acetolactate + NADPH + H+ -> (2R)-2,3-dihydroxy-3-methylbutanoate + NADP+ in the system. (R)-2,3-dihydroxy-3-methylbutanoate isomeroreductase;(2R)-2,3-dihydroxy-3-methylbutanoate:NADP+ oxidoreductase (isomerizing) (EC 1.1.1.86), encoded by ilvC [WP_008808531.1].
- (2R)-2,3-dihydroxy-3-methylbutanoate -> 3-methyl-2-oxobutanoate + H2O in the system. 2,3-dihydroxy-isovalerate dehydratase;(R)-2,3-dihydroxy-3-methylbutanoate dehydratase (EC 4.2.1.9), encoded by WP_012131032.1.